# Ethylbenzene degradation - Acidovorax sp. DW039
KEGG pathway aciq00642
Organism: Acidovorax sp. DW039 (Prokaryotes > Bacteria > Betaproteobacteria > Acidovorax)
Genes are placed on KEGG's reference pathway by orthology. The organism may not use every step.
Class: Metabolism > Xenobiotics biodegradation and metabolism

Reactions:
  Ethylbenzene => Styrene. Ethylbenzene <=> Styrene + 2 H+ (R05424, EC 1.14.12.12). Catalysed by naphthalene 1,2-dioxygenase ferredoxin component: ACDW_45550; naphthalene 1,2-dioxygenase ferredoxin reductase component: ACDW_45610.
  Ethylbenzene => (S)-1-Phenylethanol. Ethylbenzene + Oxygen + NADH + H+ <=> (S)-1-Phenylethanol + NAD+ + H2O (R05425, EC 1.14.12.12). Catalysed by naphthalene 1,2-dioxygenase ferredoxin component: ACDW_45550; naphthalene 1,2-dioxygenase ferredoxin reductase component: ACDW_45610.
  Acetophenone => 2-Hydroxyacetophenone. 2 Acetophenone + Oxygen <=> 2 2-Hydroxyacetophenone (R05427, EC 1.14.12.12). Catalysed by naphthalene 1,2-dioxygenase ferredoxin component: ACDW_45550; naphthalene 1,2-dioxygenase ferredoxin reductase component: ACDW_45610.
  Benzoylacetyl-CoA => Acetyl-CoA + Benzoyl-CoA. Benzoylacetyl-CoA + CoA <=> Benzoyl-CoA + Acetyl-CoA (R05506, EC 2.3.1.16). Catalysed by acetyl-CoA acyltransferase: ACDW_07570, ACDW_07890, ACDW_20170.
  (S)-1-Phenylethanol => Acetophenone. (S)-1-Phenylethanol + Oxygen + NADH + H+ <=> Acetophenone + NAD+ + 2 H2O (R05426, EC 1.14.12.12). Catalysed by naphthalene 1,2-dioxygenase ferredoxin component: ACDW_45550; naphthalene 1,2-dioxygenase ferredoxin reductase component: ACDW_45610.
